Cardiolipin Biosynthesis CL(14:0/22:5(4Z,7Z,10Z,13Z,16Z)/22:6(4Z,7Z,10Z,13Z,16Z,19Z)/16:1(9Z)) (SMP0221124)

Organism: Homo sapiens
Category: Metabolite Pathway / Metabolic

Description:
Cardiolipin (CL) is an important component of the inner mitochondrial membrane where it constitutes about 20% of the total lipid composition. It is essential for the optimal function of numerous enzymes that are involved in mitochondrial energy metabolism (Wikipedia). Cardiolipin biosynthesis occurs mainly in the mitochondria, but there also exists an alternative synthesis route for CDP-diacylglycerol that takes place in the endoplasmic reticulum. This second route may supplement this pathway. All membrane-localized enzymes are coloured dark green in the image. First, dihydroxyacetone phosphate (or glycerone phosphate) from glycolysis is used by the cytosolic enzyme glycerol-3-phosphate dehydrogenase [NAD(+)] to synthesize sn-glycerol 3-phosphate. Second, the mitochondrial outer membrane enzyme glycerol-3-phosphate acyltransferase esterifies an acyl-group to the sn-1 position of sn-glycerol 3-phosphate to form 1-acyl-sn-glycerol 3-phosphate (lysophosphatidic acid or LPA). Third, the enzyme 1-acyl-sn-glycerol-3-phosphate acyltransferase converts LPA into phosphatidic acid (PA or 1,2-diacyl-sn-glycerol 3-phosphate) by esterifying an acyl-group to the sn-2 position of the glycerol backbone. PA is then transferred to the inner mitochondrial membrane to continue cardiolipin synthesis. Fourth, magnesium-dependent phosphatidate cytidylyltransferase catalyzes the conversion of PA into CDP-diacylglycerol. Fifth, CDP-diacylglycerol--glycerol-3-phosphate 3-phosphatidyltransferase synthesizes phosphatidylglycerophosphate (PGP). Sixth, phosphatidylglycerophosphatase and protein-tyrosine phosphatase dephosphorylates PGP to form phosphatidylglycerol (PG). Last, cardiolipin synthase catalyzes the synthesis of cardiolipin by transferring a phosphatidyl group from a second CDP-diacylglycerol to PG. It requires a divalent metal cation cofactor.

Reactions among these elements:
1. Dihydroxyacetone phosphate + NADH => Glycerol 3-phosphate + NAD; enzyme: Glycerol-3-phosphate dehydrogenase [NAD(+)], cytoplasmic (GPD1)
2. CDP-DG(14:0/18:1(9Z)) + Glycerol 3-phosphate => PGP(14:0/18:1(9Z)) + Cytidine monophosphate; enzyme: CDP-diacylglycerol--glycerol-3-phosphate 3-phosphatidyltransferase, mitochondrial
3. Tetradecanoyl-CoA  + Glycerol 3-phosphate => Coenzyme A + LysoPA(14:0/0:0); enzyme: Glycerol-3-phosphate acyltransferase (GPAM), glycerol-3-phosphate acyltransferase
4. LysoPA(14:0/0:0) + Oleoyl-CoA => Coenzyme A + PA(14:0/18:1(9Z)); enzyme: 1-Acyl-sn-glycerol-3-phosphate acyltransferase epsilon

Proteins:
Glycerol-3-phosphate dehydrogenase [NAD(+)], cytoplasmic (GPD1, P21695); 1-Acyl-sn-glycerol-3-phosphate acyltransferase epsilon (AGPAT5, Q9NUQ2); Phosphatidate cytidylyltransferase 2 (CDS2, O95674); CDP-diacylglycerol--glycerol-3-phosphate 3-phosphatidyltransferase, mitochondrial (PGS1, Q32NB8); Phosphatidylglycerophosphatase and protein-tyrosine phosphatase 1 (PTPMT1, Q8WUK0); Cardiolipin synthase (CRLS1, Q9UJA2); Glycerol-3-phosphate acyltransferase

Genes in the diagram:
GPAM

Metabolites:
CDP-DG(14:0/18:1(9Z)); Coenzyme A; Cytidine monophosphate; Cytidine triphosphate; Dihydroxyacetone phosphate; Glycerol 3-phosphate; Hydrogen Ion; LysoPA(14:0/0:0); NAD; NADH; Oleoyl-CoA; PA(14:0/18:1(9Z)); PG(16:0/16:0); PGP(14:0/18:1(9Z)); Phosphate; Pyrophosphate; Tetradecanoyl-CoA ; Water

References:
PMID 16678169, PMID 21173190, PMID 22409430, PMID 16460752, PMID 24549054, PMID 7772607, PMID 14702039, PMID 17974005